One subsystem of Lactobacillus mucosae DPC 6426 (Tjmoutinho/Lactobacillus), a genome-scale metabolic model of Limosilactobacillus mucosae: 3 reactions and 6 genes.
The model file names no subsystems; reactions are grouped by the subsystem or pathway that their identifiers have in BiGG, VMH, KEGG or MetaCyc, so a group may be only a fragment of its pathway.

1. (S)-3-Hydroxybutanoyl-CoA:NAD+ oxidoreductase, EC 1.1.1.211, 1.1.1.35
   NAD + (S)-3-Hydroxybutyryl-CoA <-> NADH + H+ + Acetoacetyl-CoA  (cytosol)
   Genes: 97478_._11_._peg_._1557 or 97478_._11_._peg_._1557

2. Acetyl-CoA:acetyl-CoA C-acetyltransferase, EC 2.3.1.9
   2 Acetyl-CoA <-> CoA + Acetoacetyl-CoA  (cytosol)
   Genes: 97478_._11_._peg_._1085 or 97478_._11_._peg_._1085

3. primary_alcohol:NAD+ oxidoreductase, EC 1.1.1.1, 1.1.1.71
   NAD + 1-Alcohol <-> NADH + H+ + RCHO  (cytosol)
   Genes: 97478_._11_._peg_._46 or 97478_._11_._peg_._605 or 97478_._11_._peg_._659 or 97478_._11_._peg_._727

Genes: 97478_._11_._peg_._1557, 97478_._11_._peg_._1085, 97478_._11_._peg_._46, 97478_._11_._peg_._605, 97478_._11_._peg_._659, 97478_._11_._peg_._727

Subsystem: Fatty Acid Degradation